EMBL GEMs Enterococcus casseliflavus EC20: TCA cycle
Organism: Enterococcus casseliflavus EC20
3 reactions and 2 genes.
The model file names no subsystems; reactions are grouped by the subsystem or pathway that their identifiers have in BiGG, VMH, KEGG or MetaCyc, so a group may be only a fragment of its pathway.

1. Pyruvate carboxylase, EC 6.4.1.1
   ATP + Bicarbonate + Pyruvate → ADP + H+ + Oxaloacetate + Phosphate  (cytosol)
   Genes: WP_005225983.1

2. Pyruvate dehydrogenase (dihydrolipoamide dehydrogenase) reversible, EC 1.8.1.4
   Nicotinamide adenine dinucleotide + Dihydrolipoamide → H+ + Nicotinamide adenine dinucleotide - reduced + Lipoamide  (cytosol)
   Genes: lpdA

3. Oxoglutarate dehydrogenase (lipoamide), EC 1.2.4.2
   2-Oxoglutarate + H+ + Lipoamide ⇌ CO2 + S Succinyldihydrolipoamide  (cytosol)

Genes: WP_005225983.1, lpdA